One subsystem of Burkholderia.gladioli_17_model (LanCong07/maize), a genome-scale metabolic model of Burkholderia gladioli: 3 reactions and 1 gene.
The model file names no subsystems; reactions are grouped by the subsystem or pathway that their identifiers have in BiGG, VMH, KEGG or MetaCyc, so a group may be only a fragment of its pathway.

- DGDP + H+ + Phosphoenolpyruvate => DGTP + Pyruvate in the cytosol. DGTP:pyruvate 2-O-phosphotransferase, cytosol (EC 2.7.1.40), encoded by bin2_SPAdes_re_assembly_contigs_fa_53. Rhea 30791, 30792; KEGG R01858; MetaNetX MNXR95613.
- ATP + Reduced FMN => DATP + FMN C17H19N4O9P + H2O in the cytosol. ANTDR, no gene assigned.
- Allantoate + H2O <=> (-)-Ureidoglycolate + Urea in the cytosol. ATAH_1, no gene assigned.

Subsystem: Purine metabolism